Pathway: Degradation of aromatic compounds - Bemisia tabaci (sweet potato whitefly)
KEGG pathway btab01220
Organism: Bemisia tabaci (sweet potato whitefly) (Eukaryotes > Animals > Insects > other Insecta)
The steps and any description are KEGG's general ones. This genome's genes are matched to them by orthology.
Class: Pathway map

Reactions
epsilon-Caprolactone => 6-Hydroxyhexanoic acid. epsilon-Caprolactone + H2O <=> 6-Hydroxyhexanoic acid (R03751, EC 3.1.1.17). Catalysed by gluconolactonase: 109034181, 109034190, 109038207, 109039019, 109040455, 109042235.
6-Hydroxyhexanoic acid => Adipate semialdehyde. 6-Hydroxyhexanoic acid + NADP+ <=> Adipate semialdehyde + NADPH + H+ (R05231, EC 1.1.1.2). Catalysed by alcohol dehydrogenase (NADP+): 109032133, 109042151.
1-Hydroxymethylnaphthalene => 1-Naphthaldehyde. 1-Hydroxymethylnaphthalene + NAD+ <=> 1-Naphthaldehyde + NADH + H+ (R06917, EC 1.1.1.1). Catalysed by S-(hydroxymethyl)glutathione dehydrogenase / alcohol dehydrogenase: Fdh (109037513).
(2-Naphthyl)methanol => 2-Naphthaldehyde. (2-Naphthyl)methanol + NAD+ <=> 2-Naphthaldehyde + NADH + H+ (R06927, EC 1.1.1.1). Catalysed by S-(hydroxymethyl)glutathione dehydrogenase / alcohol dehydrogenase: Fdh.
